Naphthalene degradation in Ligilactobacillus salivarius
Subsystem of Lactobacillus salivarius strain DSM 20554 (Tjmoutinho/Lactobacillus), a genome-scale metabolic model of Ligilactobacillus salivarius. It holds 7 reactions and 3 genes.
The model file names no subsystems; reactions are grouped by the subsystem or pathway that their identifiers have in BiGG, VMH, KEGG or MetaCyc, so a group may be only a fragment of its pathway.

1. rxn04723 (rxn04723_c), EC 1.2.1.-
   H2O + NAD + 3-Methylsalicylaldehyde <=> NADH + 2 H+ + 3-Methylsalicylate  (cytosol)
   Genes: 1624__SBML_DOT:SBML_DOT__peg_._1245

2. (2-naphthyl)methanol:NAD+ oxidoreductase (rxn04736_c), EC 1.1.1.1
   NAD + (2-Naphthyl)methanol <=> NADH + H+ + 2-Naphthaldehyde  (cytosol)
   Genes: 1624__SBML_DOT:SBML_DOT__peg_._1110 or 1624__SBML_DOT:SBML_DOT__peg_._851

3. rxn04737 (rxn04737_c), EC 1.2.1.-
   H2O + NAD + 2-Naphthaldehyde <=> NADH + 2 H+ + 2-Naphthoic acid  (cytosol)
   Genes: 1624__SBML_DOT:SBML_DOT__peg_._1245

4. salicylaldehyde:NAD+ oxidoreductase (rxn02107_c), EC 1.2.1.-, 1.2.1.65
   H2O + NAD + Salicylaldehyde <=> NADH + 2 H+ + SALC  (cytosol)
   Genes: 1624__SBML_DOT:SBML_DOT__peg_._1245

5. 1-hydroxymethylnaphthalene:NAD+ oxidoreductase (rxn04726_c), EC 1.1.1.1
   NAD + 1-Naphthalenemethanol <=> NADH + H+ + 1-Naphthaldehyde  (cytosol)
   Genes: 1624__SBML_DOT:SBML_DOT__peg_._1110 or 1624__SBML_DOT:SBML_DOT__peg_._851

6. rxn04727 (rxn04727_c), EC 1.2.1.-
   H2O + NAD + 1-Naphthaldehyde <=> NADH + 2 H+ + 1-Naphthoic acid  (cytosol)
   Genes: 1624__SBML_DOT:SBML_DOT__peg_._1245

7. rxn04744 (rxn04744_c), EC 1.2.1.-
   H2O + NAD + 4-Hydroxymethylsalicylaldehyde <=> NADH + 2 H+ + 4-Hydroxymethylsalicylate  (cytosol)
   Genes: 1624__SBML_DOT:SBML_DOT__peg_._1245

Genes: 1624__SBML_DOT:SBML_DOT__peg_._1245, 1624__SBML_DOT:SBML_DOT__peg_._1110, 1624__SBML_DOT:SBML_DOT__peg_._851